L-arginine degradation IX (arginine:pyruvate transaminase pathway) in an organism or community that the file does not name
Subsystem of GCA_003697165.2 (dienerlab/2026_strain_course), a genome-scale metabolic model of an organism or community that the file does not name. It holds 4 reactions and 8 genes.

- H+ + 2-Oxo-5-guanidinopentanoate -> CO2 + 4-Guanidinobutanal in the cytosol. 2-oxo-5-Guanidinopentanoate carboxy-lyase (EC 4.1.1.75), encoded by CP033092_2_27.
- H2O + NAD + 4-Guanidinobutanal <-> 2 H+ + NADH + 4-Guanidinobutanoate in the cytosol. 4-Guanidinobutanal:NAD+ 1-oxidoreductase (EC 1.2.1.54), encoded by CP033092_2_1142 or CP033092_2_117 or CP033092_2_2327 or CP033092_2_2393 or CP033092_2_2416 or CP033092_2_3471.
- H2O + 4-Guanidinobutanoate -> GABA + Urea in the cytosol. 4-Guanidinobutanoate amidinohydrolase (EC 3.5.3.7), encoded by CP033092_2_860.
- H+ + 2-Oxoarginine -> CO2 + 4-Guanidinobutanal in the cytosol. Oxoarginine decarboxylase (EC 4.1.1.75), encoded by CP033092_2_27.